Lipopolysaccharide Biosynthesis / Recycling in Bacteroides cellulosilyticus DSM 14838
Subsystem of Bacteroides cellulosilyticus DSM 14838 (cgj-tang/MAMBO_MCMC_run), a genome-scale metabolic model of Bacteroides cellulosilyticus DSM 14838. It holds 27 reactions and 11 genes.
The model file names no subsystems; reactions are grouped by the subsystem or pathway that their identifiers have in BiGG, VMH, KEGG or MetaCyc, so a group may be only a fragment of its pathway.

1. Endotoxin Synthesis (lauroyl transferase), EC 2.3.1.-
   Dodecanoyl-ACP (n-C12:0ACP) + KDO(2)-lipid IV(A) => acyl carrier protein + KDO(2)-lipid IV(A) with laurate  (cytosol)
   Genes: 0000000.0.peg.737 [g295]

2. UDP-N-acetylglucosamine acyltransferase, EC 2.3.1.129
   (R)-3-Hydroxytetradecanoyl-[acyl-carrier protein] + UDP-N-acetyl-alpha-D-glucosamine(2-) <=> acyl carrier protein + UDP-3-O-(3-hydroxytetradecanoyl)-N-acetylglucosamine  (cytosol)
   Genes: 0000000.0.peg.1344 [g780] or 0000000.0.peg.2867 [g781]

3. UDP-3-O-acetylglucosamine deacetylase, EC 3.5.1.108
   H2O + UDP-3-O-(3-hydroxytetradecanoyl)-N-acetylglucosamine => acetate + UDP-3-O-(3-hydroxytetradecanoyl)-D-glucosamine  (cytosol)

4. UDP-3-O-(3-hydroxymyristoyl)glucosamine acyltransferase, EC 2.3.1.191
   (R)-3-Hydroxytetradecanoyl-[acyl-carrier protein] + UDP-3-O-(3-hydroxytetradecanoyl)-D-glucosamine => acyl carrier protein + H+ + UDP-2,3-bis(3-hydroxytetradecanoyl)glucosamine  (cytosol)
   Genes: 0000000.0.peg.2869 [g771]

5. Lipid A disaccaride synthase, EC 2.4.1.182
   2,3-Bis(3-hydroxytetradecanoyl)-beta-D-glucosaminyl 1-phosphate + UDP-2,3-bis(3-hydroxytetradecanoyl)glucosamine => H+ + Lipid A Disaccharide + UDP  (cytosol)
   Genes: 0000000.0.peg.2664 [g505]

6. Tetraacyldisaccharide 4kinase, EC 2.7.1.130
   ATP + Lipid A Disaccharide => ADP + H+ + 2,3,23-Tetrakis(beta-hydroxymyristoyl)-D-glucosaminyl-1,6-beta-D-glucosamine 1,4-bisphosphate  (cytosol)
   Genes: 0000000.0.peg.892 [g748]

7. 3-deoxy-D-manno-octulosonic acid transferase, EC 2.4.99.12
   CMP-3-deoxy-D-manno-octulosonate + 2,3,23-Tetrakis(beta-hydroxymyristoyl)-D-glucosaminyl-1,6-beta-D-glucosamine 1,4-bisphosphate => CMP + H+ + KDO-lipid IV(A)  (cytosol)
   Genes: 0000000.0.peg.2355 [g205]

8. UDP-sugar hydrolase, EC 3.6.1.45
   H2O + UDP-2,3-bis(3-hydroxytetradecanoyl)glucosamine => 2 H+ + 2,3-Bis(3-hydroxytetradecanoyl)-beta-D-glucosaminyl 1-phosphate + UMP  (cytosol)
   Genes: 0000000.0.peg.1020 [g799]

9. Endotoxin Synthesis (myristoyl transferase), EC 2.3.1.-
   KDO(2)-lipid IV(A) with laurate + Myristoyl-ACP (n-C14:0ACP) => acyl carrier protein + KDO(2)-lipid (A)  (cytosol)

10. heptosyltransferase I (LPS core synthesis), EC 2.4.1.-
   ADP-L-glycero-D-manno-heptose + KDO(2)-lipid (A) => ADP + H+ + heptosyl-kdo2-lipidA  (cytosol)

11. heptosyltransferase II (LPS core synthesis), EC 2.4.1.-
   ADP-L-glycero-D-manno-heptose + heptosyl-kdo2-lipidA => ADP + H+ + heptosyl-heptosyl-kdo2-lipidA  (cytosol)

12. LPS heptose kinase I (LPS core synthesis), EC 2.7.1.166
   ATP + heptosyl-heptosyl-kdo2-lipidA => ADP + H+ + phospho-heptosyl-heptosyl-kdo2-lipidA  (cytosol)

13. heptosyltransferase III (LPS core synthesis), EC 2.4.1.-
   ADP-L-glycero-D-manno-heptose + phospho-heptosyl-heptosyl-kdo2-lipidA => ADP + H+ + heptosyl-phospho-heptosyl-heptosyl-kdo2-lipidA  (cytosol)

14. LPS heptose kinase II (LPS core synthesis), EC 2.7.1.167
   ATP + heptosyl-phospho-heptosyl-heptosyl-kdo2-lipidA => ADP + H+ + phospho-heptosyl-phospho-heptosyl-heptosyl-kdo2-lipidA  (cytosol)

15. 3-deoxy-D-manno-octulosonic acid transferase III (LPS core biosynthesis), EC 2.4.99.12
   CMP-3-deoxy-D-manno-octulosonate + phospho-heptosyl-phospho-heptosyl-heptosyl-kdo2-lipidA => CMP + H+ + kdo-phospho-heptosyl-phospho-heptosyl-heptosyl-kdo2-lipidA  (cytosol)

16. rhamnosyltransferase I (LPS core biosynthesis), EC 2.4.1.-
   dTDP-L-rhamnose + kdo-phospho-heptosyl-phospho-heptosyl-heptosyl-kdo2-lipidA => dTDP + H+ + inner core oligosaccharide lipid A (E coli)  (cytosol)

17. glucosyltransferase I (LPS core synthesis), EC 2.4.1.-
   inner core oligosaccharide lipid A (E coli) + UDPglucose => glucosyl-inner core oligosaccharide lipid A + H+ + UDP  (cytosol)

18. galactosyltransferase I (LPS core synthesis), EC 2.4.1.-
   glucosyl-inner core oligosaccharide lipid A + UDPglucose => galactosyl-glucosyl-inner core oligosaccharide lipid A + H+ + UDP  (cytosol)

19. glucosyltransferase II (LPS core synthesis), EC 2.4.1.-
   galactosyl-glucosyl-inner core oligosaccharide lipid A + UDPglucose => glucosyl-galactosyl-glucosyl-inner core oligosaccharide lipid A + H+ + UDP  (cytosol)

20. glucosyltransferase III (LPS core synthesis), EC 2.4.1.-
   glucosyl-galactosyl-glucosyl-inner core oligosaccharide lipid A + UDPglucose => glucosyl-glucosyl-galactosyl-glucosyl-inner core oligosaccharide lipid A + H+ + UDP  (cytosol)

21. heptosyltransferase IV (LPS core synthesis), EC 2.4.1.56
   ADP-L-glycero-D-manno-heptose + glucosyl-glucosyl-galactosyl-glucosyl-inner core oligosaccharide lipid A => ADP + core oligosaccharide lipid A + H+  (cytosol)

22. D-glycero-D-manno-heptose 7-phosphate kinase, EC 2.7.1.167, 2.7.7.70
   ATP + D-Glycero-D-manno-heptose 7-phosphate => ADP + D-Glycero-D-manno-heptose 1,7-bisphosphate + H+  (cytosol)

23. D-glycero-D-manno-heptose 1,7-bisphosphate phosphatase, EC 3.1.3.82, 3.1.3.83
   D-Glycero-D-manno-heptose 1,7-bisphosphate + H2O => D-Glycero-D-manno-heptose 1-phosphate + phosphate  (cytosol)

24. D-glycero-D-manno-hepose 1-phosphate adenyltransferase, EC 2.7.1.167, 2.7.7.70
   ATP + D-Glycero-D-manno-heptose 1-phosphate + H+ => ADP-D-glycero-D-manno-heptose + Diphosphate  (cytosol)

25. ADP-D-glycero-D-manno-heptose epimerase, EC 5.1.3.20
   ADP-D-glycero-D-manno-heptose => ADP-L-glycero-D-manno-heptose  (cytosol)

26. 3-deoxy-manno-octulosonate-8-phosphatase, EC 3.1.3.45
   H2O + 3-Deoxy-D-manno-octulosonate 8-phosphate => 3-Deoxy-D-manno-2-octulosonate + phosphate  (cytosol)
   Genes: 0000000.0.peg.2007 [g451] or 0000000.0.peg.4719 [g452]

27. 3-deoxy-manno-octulosonate cytidylyltransferase, EC 2.7.7.38
   CTP + 3-Deoxy-D-manno-2-octulosonate => CMP-3-deoxy-D-manno-octulosonate + Diphosphate  (cytosol)
   Genes: 0000000.0.peg.4179 [g450]